AGORA 1.03 Olsenella uli DSM 7084: Unassigned
Organism: Olsenella uli DSM 7084
3 reactions and 3 genes.

1. ATP:(R)-Glycerate 3-Phosphotransferase Ec:2.7.1.31 (r0339)
   ATP + D-glycerate => 3-Phospho-D-glycerate + ADP + H+  (cytosol)
   Genes: g.2670.peg.657 or g.2670.peg.1233

2. Isocitrate:NADP+ Oxidoreductase (Decarboxylating) Ec:1.1.1.42 (r0422)
   Isocitrate + NADP+ <=> oxalatosuccinate(3-) + H+ + NADPH  (cytosol)
   Genes: g.2670.peg.1564

3. Oxalosuccinate:NADP+ Oxidoreductase (Decarboxylating) Ec:1.1.1.42 (r0082)
   oxalatosuccinate(3-) + H+ => 2-Oxoglutarate + CO2  (cytosol)
   Genes: g.2670.peg.1564

Genes: g.2670.peg.1564, g.2670.peg.657, g.2670.peg.1233